SR_RA_Cellulose (itsamit/BovineGut): Carbon fixation in photosynthetic organisms
Organism: an organism or community that the file does not name
6 reactions and 8 genes.
The model file names no subsystems; reactions are grouped by the subsystem or pathway that their identifiers have in BiGG, VMH, KEGG or MetaCyc, so a group may be only a fragment of its pathway.

1. Sedoheptulose 1,7-bisphosphate D-glyceraldehyde-3-phosphate-lyase (rxn01334_c0sr), EC 4.1.2.-, 4.1.2.13
   Sedoheptulose 1,7-bisphosphate ⇌ Glycerone-phosphate + D-Erythrose4-phosphate  (c0sr)
   Genes: fig|6666666.1104745.peg.2557

2. D Fructose 6 phosphate D glyceraldehyde 3 phosphate glycolaldehyde transferase (rxn00785_c0sr), EC 2.2.1.1
   D-fructose-6-phosphate + Glyceraldehyde3-phosphate ⇌ D-Xylulose5-phosphate + D-Erythrose4-phosphate  (c0sr)
   Genes: fig|6666666.1104745.peg.1234

3. Sedoheptulose 1,7-bisphosphate 1-phosphohydrolase (rxn01345_c0sr), EC 3.1.3.11, 3.1.3.37
   H2O + Sedoheptulose 1,7-bisphosphate → Sedoheptulose7-phosphate + Phosphate  (c0sr)
   Genes: fig|6666666.1104745.peg.2588 or fig|6666666.1104745.peg.127

4. Sedoheptulose 1,7-bisphosphate D-glyceraldehyde-3-phosphate-lyase (rxn01334_c0ra), EC 4.1.2.-, 4.1.2.13
   Sedoheptulose 1,7-bisphosphate ⇌ Glycerone-phosphate + D-Erythrose4-phosphate  (c0ra)
   Genes: fig|6666666.1104744.peg.2822

5. D Fructose 6 phosphate D glyceraldehyde 3 phosphate glycolaldehyde transferase (rxn00785_c0ra), EC 2.2.1.1
   D-fructose-6-phosphate + Glyceraldehyde3-phosphate ⇌ D-Xylulose5-phosphate + D-Erythrose4-phosphate  (c0ra)
   Genes: fig|6666666.1104744.peg.2145 or fig|6666666.1104744.peg.2146

6. Sedoheptulose 1,7-bisphosphate 1-phosphohydrolase (rxn01345_c0ra), EC 3.1.3.11, 3.1.3.37
   H2O + Sedoheptulose 1,7-bisphosphate → Sedoheptulose7-phosphate + Phosphate  (c0ra)
   Genes: fig|6666666.1104744.peg.1804